blankName (kaist-sbml/BtaSBML2964): Chondroitin / heparan sulfate biosynthesis
Organism: Homo sapiens
45 reactions and 42 genes.

- [protein]-L-serine + UDP-xylose -> H+ + UDP + Xyl-L-Ser-[protein] in the endoplasmic reticulum. MAR07200 (EC 2.4.2.26), encoded by XYLT2 or XYLT1. KEGG R05925; MetaNetX MNXR105263, MNXR109949.
- UDP-galactose + Xyl-L-Ser-[protein] -> Gal-Xyl-L-Ser-[protein] + H+ + UDP in the Golgi apparatus. MAR07202 (EC 2.4.1.133), encoded by B4GALT7. KEGG R05926; MetaNetX MNXR100017, MNXR109950.
- Gal-Xyl-L-Ser-[protein] + UDP-galactose -> Gal2-Xyl-L-Ser-[protein] + H+ + UDP in the Golgi apparatus. MAR07203 (EC 2.4.1.134), encoded by B3GALT6. KEGG R05927; MetaNetX MNXR100016.
- Gal2-Xyl-L-Ser-[protein] + UDP-glucuronate -> 3-beta-D-glucuronosyl-3-beta-D-galactosyl-4-beta-D-galactosyl-O-beta-D-xylosylprotein + H+ + UDP in the Golgi apparatus. MAR07205 (EC 2.4.1.135), encoded by B3GAT1 or B3GAT2 or B3GAT3. KEGG R05928; MetaNetX MNXR100174, MNXR108999.
- 3-beta-D-glucuronosyl-3-beta-D-galactosyl-4-beta-D-galactosyl-O-beta-D-xylosylprotein + UDP-N-acetyl-D-galactosamine -> chondroitin sulfate precursor (GalNAc-GlcA-(Gal)2-Xyl-L-Ser (protein)) + H+ + UDP in the Golgi apparatus. MAR07206 (EC 2.4.1.174), encoded by CSGALNACT1 or CSGALNACT2. KEGG R05929; MetaNetX MNXR109951, MNXR99995.
- chondroitin sulfate precursor (GalNAc-GlcA-(Gal)2-Xyl-L-Ser (protein)) + 2 PAPS -> chondroitin sulfate A (GalNAc4S-GlcA), B (IdoA2S-GalNAc4S), and E (GalNAc4,6diS-GlcA), precursor 1 + 2 H+ + 2 PAP in the Golgi apparatus. MAR07491 (EC 2.8.2.5, 2.8.2.35), encoded by CHST12 or CHST14 or CHST11 or CHST13. MetaNetX MNXR104173.
- chondroitin sulfate A (GalNAc4S-GlcA), B (IdoA2S-GalNAc4S), and E (GalNAc4,6diS-GlcA), precursor 1 + 2 PAPS -> chondroitin sulfate E (GalNAc4,6diS-GlcA), precursor 2 + 2 H+ + 2 PAP in the Golgi apparatus. MAR07492 (EC 2.8.2.17), encoded by CHST7. MetaNetX MNXR104197.
- chondroitin sulfate E (GalNAc4,6diS-GlcA), precursor 2 + UDP-glucuronate -> chondroitin sulfate E (GalNAc4,6diS-GlcA), precursor 3 + H+ + UDP in the Golgi apparatus. MAR07493 (EC 2.4.1.175, 2.4.1.226), encoded by CHPF2 or CHPF or CHSY1 or CHSY3. MetaNetX MNXR100169.
- chondroitin sulfate E (GalNAc4,6diS-GlcA), precursor 3 + UDP-N-acetylglucosamine -> chondroitin sulfate E (GalNAc4,6diS-GlcA), precursor 4 + H+ + UDP in the Golgi apparatus. MAR07494 (EC 2.4.1.226), encoded by CHPF or CHSY1 or CSGALNACT1 or CSGALNACT2 or CHSY3. MetaNetX MNXR100000.
- chondroitin sulfate E (GalNAc4,6diS-GlcA), precursor 4 + PAPS -> chondroitin sulfate E (GalNAc4,6diS-GlcA), precursor 5a + H+ + PAP in the Golgi apparatus. MAR07551, encoded by CHST12 or CHST14 or CHST11 or CHST13. MetaNetX MNXR104175.
- chondroitin sulfate E (GalNAc4,6diS-GlcA), precursor 5a + PAPS -> chondroitin sulfate E (GalNAc4,6diS-GlcA) proteoglycan + H+ + PAP in the Golgi apparatus. MAR07553 (EC 2.8.2.17), encoded by CHST7. MetaNetX MNXR104198.
- chondroitin sulfate E (GalNAc4,6diS-GlcA), precursor 4 + PAPS -> chondroitin sulfate E (GalNAc4,6diS-GlcA), precursor 5b + H+ + PAP in the Golgi apparatus. MAR07552 (EC 2.8.2.17, 2.8.2.33), encoded by CHST3 or CHST7 or CHST15. MetaNetX MNXR104199.
- chondroitin sulfate E (GalNAc4,6diS-GlcA), precursor 5b + PAPS -> chondroitin sulfate E (GalNAc4,6diS-GlcA) proteoglycan + H+ + PAP in the Golgi apparatus. MAR07554, no gene assigned. PMID 10956661. MetaNetX MNXR104177.
- chondroitin sulfate A (GalNAc4S-GlcA), B (IdoA2S-GalNAc4S), and E (GalNAc4,6diS-GlcA), precursor 1 + UDP-glucuronate -> chondroitin sulfate A (GalNAc4S-GlcA) and B (IdoA2S-GalNAc4S), precursor 2 + H+ + UDP in the Golgi apparatus. MAR07495 (EC 2.4.1.175, 2.4.1.226), encoded by CHPF2 or CHPF or CHSY1 or CHSY3. MetaNetX MNXR100166.
- chondroitin sulfate A (GalNAc4S-GlcA) and B (IdoA2S-GalNAc4S), precursor 2 + UDP-N-acetylglucosamine -> chondroitin sulfate A (GalNAc4S-GlcA) and B (IdoA2S-GalNAc4S), precursor 3 + H+ + UDP in the Golgi apparatus. MAR07496 (EC 2.4.1.226), encoded by CHPF or CHSY1 or CSGALNACT1 or CSGALNACT2 or CHSY3. MetaNetX MNXR99997.
- chondroitin sulfate A (GalNAc4S-GlcA) and B (IdoA2S-GalNAc4S), precursor 3 -> chondroitin sulfate B (IdoA2S-GalNAc4S), precursor 4 in the Golgi apparatus. MAR07497, no gene assigned. MetaNetX MNXR100164.
- chondroitin sulfate B (IdoA2S-GalNAc4S), precursor 4 + PAPS -> chondroitin sulfate B (IdoA2S-GalNAc4s), precursor 5 + H+ + PAP in the Golgi apparatus. MAR07509 (EC 2.8.2.5, 2.8.2.35), encoded by CHST12 or CHST14 or CHST11 or CHST13. MetaNetX MNXR104178.
- chondroitin sulfate B (IdoA2S-GalNAc4s), precursor 5 + PAPS -> chondroitin sulfate B - dermatan sulfate (IdoA2S-GalNAc4S) proteoglycan + H+ + PAP in the Golgi apparatus. MAR07510 (EC 5.1.3.19, 2.8.2.-), encoded by DSE or UST. MetaNetX MNXR104157.
- chondroitin sulfate A (GalNAc4S-GlcA) and B (IdoA2S-GalNAc4S), precursor 3 + PAPS -> chondroitin sulfate A (GalNAc4S-GlcA) proteoglycan + H+ + PAP in the Golgi apparatus. MAR07498, encoded by CHST12 or CHST14 or CHST11 or CHST13. MetaNetX MNXR104174.
- chondroitin sulfate precursor (GalNAc-GlcA-(Gal)2-Xyl-L-Ser (protein)) + 2 PAPS -> chondroitin sulfate C (GalNAc6S-GlcA) and D (GlcNAc6S-GlcA2S), precursor 1 + 2 H+ + 2 PAP in the Golgi apparatus. MAR07519 (EC 2.8.2.17, 2.8.2.33), encoded by CHST3 or CHST7 or CHST15. MetaNetX MNXR104193.
- chondroitin sulfate C (GalNAc6S-GlcA) and D (GlcNAc6S-GlcA2S), precursor 1 + 2 PAPS -> chondroitin sulfate E (GalNAc4,6diS-GlcA), precursor 2 + 2 H+ + 2 PAP in the Golgi apparatus. MAR07490, no gene assigned. MetaNetX MNXR104176.
- chondroitin sulfate C (GalNAc6S-GlcA) and D (GlcNAc6S-GlcA2S), precursor 1 + UDP-glucuronate -> chondroitin sulfate C (GalNAc6S-GlcA), precursor 2 + H+ + UDP in the Golgi apparatus. MAR07520 (EC 2.4.1.175, 2.4.1.226), encoded by CHPF2 or CHPF or CHSY1 or CHSY3. MetaNetX MNXR100167.
- chondroitin sulfate C (GalNAc6S-GlcA), precursor 2 + UDP-N-acetylglucosamine -> chondroitin sulfate C (GalNAc6S-GlcA), precursor 3 + H+ + UDP in the Golgi apparatus. MAR07521 (EC 2.4.1.226), encoded by CHPF or CHSY1 or CSGALNACT1 or CSGALNACT2 or CHSY3. MetaNetX MNXR99998.
- chondroitin sulfate C (GalNAc6S-GlcA), precursor 3 + PAPS -> chondroitin sulfate C (GalNAc6S-GlcA) proteoglycan + H+ + PAP in the Golgi apparatus. MAR07522 (EC 2.8.2.17, 2.8.2.33), encoded by CHST3 or CHST7 or CHST15. MetaNetX MNXR104195.
- chondroitin sulfate C (GalNAc6S-GlcA) and D (GlcNAc6S-GlcA2S), precursor 1 + PAPS -> chondroitin sulfate D (GlcNAc6S-GlcA2S) precursor 2 + H+ + PAP in the Golgi apparatus. MAR07534 (EC 2.8.2.-), encoded by UST. MetaNetX MNXR104155.
- chondroitin sulfate D (GlcNAc6S-GlcA2S) precursor 2 + UDP-glucuronate -> chondroitin sulfate D (GlcNAc6S-GlcA2S), precursor 3 + H+ + UDP in the Golgi apparatus. MAR07535 (EC 2.4.1.175, 2.4.1.226), encoded by CHPF2 or CHPF or CHSY1 or CHSY3. MetaNetX MNXR100168.
- chondroitin sulfate D (GlcNAc6S-GlcA2S), precursor 3 + UDP-N-acetylglucosamine -> chondroitin sulfate D (GlcNAc6S-GlcA2S), precursor 4 + H+ + UDP in the Golgi apparatus. MAR07536 (EC 2.4.1.226), encoded by CHPF or CHSY1 or CSGALNACT1 or CSGALNACT2 or CHSY3. MetaNetX MNXR99999.
- chondroitin sulfate D (GlcNAc6S-GlcA2S), precursor 4 + PAPS -> chondroitin sulfate D (GlcNAc6S-GlcA2S), precursor 5 + H+ + PAP in the Golgi apparatus. MAR07537 (EC 2.8.2.17, 2.8.2.33), encoded by CHST3 or CHST7 or CHST15. MetaNetX MNXR104196.
- chondroitin sulfate D (GlcNAc6S-GlcA2S), precursor 5 + PAPS -> chondroitin sulfate D (GlcNAc6S-GlcA2S) proteoglycan + H+ + PAP in the Golgi apparatus. MAR07538 (EC 2.8.2.-), encoded by UST. MetaNetX MNXR104156.
- 3-beta-D-glucuronosyl-3-beta-D-galactosyl-4-beta-D-galactosyl-O-beta-D-xylosylprotein + UDP-N-acetylglucosamine -> H+ + heparan sulfate, precursor 1 + UDP in the Golgi apparatus. MAR07207 (EC 2.4.1.223), encoded by EXTL3 or EXTL2. KEGG R05930; MetaNetX MNXR100200, MNXR109952.
- heparan sulfate, precursor 1 + UDP-glucuronate -> H+ + heparan sulfate, precursor 2 + UDP in the Golgi apparatus. MAR07208 (EC 2.4.1.224, 2.4.1.225), encoded by EXT2 and EXT1. MetaNetX MNXR100170.
- heparan sulfate, precursor 2 + UDP-N-acetylglucosamine -> H+ + heparan sulfate, precursor 3 + UDP in the Golgi apparatus. MAR07209 (EC 2.4.1.223, 2.4.1.224, 2.4.1.225), encoded by (EXT2 and EXT1) or EXTL3 or EXTL1. MetaNetX MNXR100202.
- heparan sulfate, precursor 3 + UDP-glucuronate -> H+ + heparan sulfate, precursor 4 + UDP in the Golgi apparatus. MAR07210 (EC 2.4.1.224, 2.4.1.225), encoded by EXT2 and EXT1. MetaNetX MNXR100171.
- heparan sulfate, precursor 4 + UDP-N-acetylglucosamine -> H+ + heparan sulfate, precursor 5 + UDP in the Golgi apparatus. MAR07211 (EC 2.4.1.223, 2.4.1.224, 2.4.1.225), encoded by (EXT2 and EXT1) or EXTL3 or EXTL1. MetaNetX MNXR100203.
- heparan sulfate, precursor 5 + UDP-glucuronate -> H+ + heparan sulfate, precursor 6 + UDP in the Golgi apparatus. MAR07212 (EC 2.4.1.224, 2.4.1.225), encoded by EXT2 and EXT1. MetaNetX MNXR100172.
- heparan sulfate, precursor 6 + UDP-N-acetylglucosamine -> H+ + heparan sulfate, precursor 7 + UDP in the Golgi apparatus. MAR07213 (EC 2.4.1.223, 2.4.1.224, 2.4.1.225), encoded by (EXT2 and EXT1) or EXTL3 or EXTL1. MetaNetX MNXR100204.
- heparan sulfate, precursor 7 + UDP-glucuronate -> H+ + heparan sulfate, precursor 8 + UDP in the Golgi apparatus. MAR07214 (EC 2.4.1.224, 2.4.1.225), encoded by EXT2 and EXT1. MetaNetX MNXR100173.
- heparan sulfate, precursor 8 + UDP-N-acetylglucosamine -> H+ + heparan sulfate, precursor 9 + UDP in the Golgi apparatus. MAR07215 (EC 2.4.1.223, 2.4.1.224, 2.4.1.225), encoded by (EXT2 and EXT1) or EXTL3 or EXTL1. MetaNetX MNXR100205.
- 4 H2O + heparan sulfate, precursor 9 + 4 PAPS -> 4 acetate + 4 H+ + heparan sulfate, precursor 10 + 4 PAP in the Golgi apparatus. MAR07216 (EC 2.8.2.8), encoded by NDST1 or NDST4 or NDST2. MetaNetX MNXR100194.
- heparan sulfate, precursor 10 -> heparan sulfate, precursor 11 in the Golgi apparatus. heparosan-N-sulfate-D-glucuronate glucurono-5-epimerase (EC 5.1.3.17), encoded by GLCE. KEGG R04389; MetaNetX MNXR100165, MNXR108860.
- heparan sulfate, precursor 11 + 2 PAPS -> 2 H+ + heparan sulfate, precursor 12 + 2 PAP in the Golgi apparatus. MAR07218 (EC 2.8.2.-), encoded by HS2ST1. MetaNetX MNXR104158.
- heparan sulfate, precursor 12 + 3 PAPS -> 3 H+ + heparan sulfate, precursor 13 + 3 PAP in the Golgi apparatus. MAR07219 (EC 2.8.2.-), encoded by HS6ST1 or HS6ST2 or HS6ST3. MetaNetX MNXR104200.
- heparan sulfate, precursor 13 + PAPS -> H+ + heparan sulfate, precursor 14 + PAP in the Golgi apparatus. MAR07220 (EC 2.8.2.23), encoded by HS3ST1 or HS3ST4 or HS3ST5. MetaNetX MNXR104165.
- heparan sulfate, precursor 14 + PAPS -> H+ + heparan sulfate, precursor 15 + PAP in the Golgi apparatus. MAR07221 (EC 2.8.2.23, 2.8.2.29), encoded by HS3ST2 or HS3ST4 or HS3ST5. MetaNetX MNXR104166.
- heparan sulfate, precursor 15 + PAPS -> H+ + heparan sulfate proteoglycan + PAP in the Golgi apparatus. MAR07222 (EC 2.8.2.23, 2.8.2.30), encoded by HS3ST1 or HS3ST3B1 or HS3ST3A1 or HS3ST6 or HS3ST4 or HS3ST5. MetaNetX MNXR104167.